AGORA2 Bacillus pumilus ATCC 7061: Nucleotide salvage pathway
Organism: Bacillus pumilus ATCC 7061
4 reactions and 4 genes.

1. Adenine Phosphoribosyltransferase (ADPT), EC 2.4.2.7, 2.4.2.8
   Adenine + 5-Phospho-alpha-D-ribose 1-diphosphate → AMP + Diphosphate  (cytosol)
   Genes: g.2139.peg.2175

2. Guanine Phosphoribosyltransferase (GUAPRT), EC 2.4.2.22, 2.4.2.7, 2.4.2.8
   Guanine + 5-Phospho-alpha-D-ribose 1-diphosphate → GMP + Diphosphate  (cytosol)
   Genes: g.2139.peg.3790

3. Hypoxanthine Phosphoribosyltransferase (Hypoxanthine) (HXPRT), EC 2.4.2.8
   Hypoxanthine + 5-Phospho-alpha-D-ribose 1-diphosphate → IMP + Diphosphate  (cytosol)
   Genes: g.2139.peg.3790

4. uracil phosphoribosyltransferase (UPPRT), EC 2.4.2.9
   5-Phospho-alpha-D-ribose 1-diphosphate + uracil → Diphosphate + UMP  (cytosol)
   Genes: (g.2139.peg.3312 or g.2139.peg.1324) and g.2139.peg.3312